Selenocompound metabolism - Brucella melitensis bv. 3 Ether
KEGG pathway bmee00450
Organism: Brucella melitensis bv. 3 Ether (Prokaryotes > Bacteria > Alphaproteobacteria > Brucella)
Projected from a reference pathway through KEGG orthologs, so not all of it need apply to this organism.
Class: Metabolism > Metabolism of other amino acids

Reactions
L-Selenocysteine => L-Alanine + Hydrogen selenide. L-Selenocysteine + Reduced acceptor <=> Hydrogen selenide + L-Alanine + Acceptor (R03599, EC 4.4.1.16). Catalysed by cysteine desulfurase / selenocysteine lyase: sufS (DK62_485).
Selenate => Adenylyl selenate. ATP + Selenate <=> Diphosphate + Adenylyl selenate (R04929, EC 2.7.7.4). Catalysed by bifunctional enzyme CysN/CysC: cysC (DK62_1221); sulfate adenylyltransferase subunit 2: cysD (DK62_1222).
L-Selenocystathionine => Selenohomocysteine. L-Selenocystathionine + H2O <=> Selenohomocysteine + Ammonia + Pyruvate (R04941, EC 4.4.1.13). Catalysed by cysteine-S-conjugate beta-lyase: metC (DK62_665).
Selenohomocysteine => L-Selenomethionine. Selenohomocysteine + 5-Methyltetrahydropteroyltri-L-glutamate <=> L-Selenomethionine + Tetrahydropteroyltri-L-glutamate (R09365, EC 2.1.1.13). Catalysed by 5-methyltetrahydrofolate--homocysteine methyltransferase: metH (DK62_1225).
L-Selenomethionine => Methaneselenol. L-Selenomethionine + H2O <=> Methaneselenol + Ammonia + 2-Oxobutanoate (R04770, EC 4.4.1.11). Catalysed by methionine-gamma-lyase: DK62_1615.
L-Selenomethionine => Selenomethionyl-tRNA(Met). ATP + L-Selenomethionine + tRNA(Met) <=> AMP + Diphosphate + Selenomethionyl-tRNA(Met) (R04773, EC 6.1.1.10). Catalysed by methionyl-tRNA synthetase: metG (DK62_427).
Selenite => Hydrogen selenide. Hydrogen selenide + 3 NADP+ + 3 H2O <=> Selenite + 3 NADPH + 5 H+ (R03596, EC 1.8.1.9). Catalysed by thioredoxin reductase (NADPH): trxB (DK62_2035).
Methylselenic acid => Methaneselenol. 2 NADPH + 2 H+ + Methylselenic acid <=> 2 NADP+ + 2 H2O + Methaneselenol (R09372, EC 1.8.1.9). Catalysed by thioredoxin reductase (NADPH): trxB.
